Murein Biosynthesis in an organism or community that the file does not name
Subsystem of P2_E7 (Mvgnu/glyclact), a genome-scale metabolic model of an organism or community that the file does not name. It holds 12 reactions and 10 genes.
The model file names no subsystems; reactions are grouped by the subsystem or pathway that their identifiers have in BiGG, VMH, KEGG or MetaCyc, so a group may be only a fragment of its pathway.

1. N-Acetylneuraminate pyruvate-lyase, EC 2.5.1.56
   N-Acetyl-D-mannosamine + H2O + Phosphoenolpyruvate <-> N-Acetylneuraminate + Phosphate  (cytosol)
   Rhea 19273, 19274; KEGG R01804; MetaNetX MNXR95297

2. Murein D,D-carboxypeptidase (murein5p3p) (periplasm), EC 3.4.16.4
   H2O + Two linked disacharide pentapeptide and tripeptide murein units (uncrosslinked, middle of chain) -> D-Alanine + Two linked disacharide tetrapeptide and tripeptide murein units (uncrosslinked, middle of chain)  (periplasm)
   Genes: HLNFMLOO_01729 or HLNFMLOO_02372 or HLNFMLOO_03255 or HLNFMLOO_04466
   MetaNetX MNXR143209

3. Murein polymerizing transglycosylase
   2 Undecaprenyl-diphospho-N-acetylmuramoyl-(N-acetylglucosamine)-L-ala-D-glu-meso-2,6-diaminopimeloyl-D-ala-D-ala [cytosol] -> 2 H+ [cytosol] + Two linked disacharide pentapeptide murein units (uncrosslinked, middle of chain) [periplasm] + 2 Undecaprenyl diphosphate [cytosol]
   Genes: HLNFMLOO_01451 or HLNFMLOO_01456 or HLNFMLOO_03071 or HLNFMLOO_03087 or (HLNFMLOO_01456 and HLNFMLOO_03485) or (HLNFMLOO_03071 and HLNFMLOO_03485)
   MetaNetX MNXR143249

4. Murein crosslinking transpeptidase 1A:(A2pm->D-ala) (periplasm)
   Two linked disacharide pentapeptide murein units (uncrosslinked, middle of chain) -> D-Alanine + Two disacharide linked murein units, pentapeptide crosslinked tetrapeptide (A2pm->D-ala) (middle of chain)  (periplasm)
   Genes: HLNFMLOO_03072
   MetaNetX MNXR101426

5. Murein D,D-carboxypeptidase (murein5px4p) (periplasm), EC 3.4.16.4
   H2O + Two disacharide linked murein units, pentapeptide crosslinked tetrapeptide (A2pm->D-ala) (middle of chain) -> D-Alanine + Two disacharide linked murein units, tetrapeptide corsslinked tetrapeptide (A2pm->D-ala) (middle of chain)  (periplasm)
   Genes: HLNFMLOO_01729 or HLNFMLOO_02372 or HLNFMLOO_03255 or HLNFMLOO_04466
   MetaNetX MNXR143206

6. Murein crosslinking transpeptidase 1B:(A2pm->A2pm) (periplasm)
   Two linked disacharide pentapeptide murein units (uncrosslinked, middle of chain) -> D-Alanyl-D-alanine + Two disacharide linked murein units, pentapeptide corsslinked tripeptide (A2pm->A2pm) (middle of chain)  (periplasm)
   Genes: HLNFMLOO_03072
   MetaNetX MNXR143204

7. Murein L,D-carboxypeptidase (murein5px3p) (periplasm), EC 3.4.17.13
   H2O + Two disacharide linked murein units, pentapeptide corsslinked tripeptide (A2pm->A2pm) (middle of chain) -> D-Alanyl-D-alanine + Two disacharide linked murein units, tripeptide crosslinked tripeptide (A2pm->A2pm) (middle of chain)  (periplasm)
   MetaNetX MNXR143241

8. Murein D,D-carboxypeptidase (murein5p5p) (periplasm), EC 3.4.16.4
   H2O + Two linked disacharide pentapeptide murein units (uncrosslinked, middle of chain) -> D-Alanine + Two linked disacharide pentapeptide and tetrapeptide murein units (uncrosslinked, middle of chain)  (periplasm)
   Genes: HLNFMLOO_01729 or HLNFMLOO_02372 or HLNFMLOO_03255 or HLNFMLOO_04466
   MetaNetX MNXR101431

9. Murein D,D-carboxypeptidase (murein5p4p) (periplasm), EC 3.4.16.4
   H2O + Two linked disacharide pentapeptide and tetrapeptide murein units (uncrosslinked, middle of chain) -> D-Alanine + Two linked disacharide tetrapeptide murein units (uncrosslinked, middle of chain)  (periplasm)
   Genes: HLNFMLOO_01729 or HLNFMLOO_02372 or HLNFMLOO_03255 or HLNFMLOO_04466
   MetaNetX MNXR143208

10. Murein polymerizing transglycosylase 2 (three linked units)
   Two linked disacharide pentapeptide murein units (uncrosslinked, middle of chain) [periplasm] + Undecaprenyl-diphospho-N-acetylmuramoyl-(N-acetylglucosamine)-L-ala-D-glu-meso-2,6-diaminopimeloyl-D-ala-D-ala [cytosol] -> H+ [cytosol] + Three linked disacharide pentapeptide murein units (uncrosslinked, middle of chain) [periplasm] + Undecaprenyl diphosphate [cytosol]
   Genes: HLNFMLOO_01456 or HLNFMLOO_03071 or (HLNFMLOO_01456 and HLNFMLOO_03485) or (HLNFMLOO_03071 and HLNFMLOO_03485)
   MetaNetX MNXR143250

11. Murein crosslinking transpeptidase 1A:(A2pm->D-ala) (periplasm)
   Three linked disacharide pentapeptide murein units (uncrosslinked, middle of chain) -> 2 D-Alanine + Three disacharide linked murein units (pentapeptide crosslinked tetrapeptide (A2pm->D-ala) tetrapeptide corsslinked tetrapeptide (A2pm->D-ala)) (middle of chain)  (periplasm)
   Genes: HLNFMLOO_03072
   MetaNetX MNXR143205

12. Murein D,D-carboxypeptidase (murein5px4px4p) (periplasm), EC 3.4.16.4
   H2O + Three disacharide linked murein units (pentapeptide crosslinked tetrapeptide (A2pm->D-ala) tetrapeptide corsslinked tetrapeptide (A2pm->D-ala)) (middle of chain) -> D-Alanine + Three disacharide linked murein units (tetrapeptide crosslinked tetrapeptide (A2pm->D-ala) & tetrapeptide corsslinked tetrapeptide (A2pm->D-ala)) (middle of chain)  (periplasm)
   Genes: HLNFMLOO_01729 or HLNFMLOO_02372 or HLNFMLOO_03255 or HLNFMLOO_04466
   MetaNetX MNXR143207